AGORA2 Salmonella enterica subsp enterica serovar Enteritidis str 653049 13 19: Tryptophan metabolism
Organism: Salmonella enterica subsp enterica serovar Enteritidis str 653049 13 19
16 reactions and 28 genes.

1. 5-Hydroxy-L-Tryptophan Decarboxy-Lyase, EC 4.1.1.28
   5-hydroxy-L-tryptophan + proton => Carbon dioxide + Serotonin  (cytosol)
   Genes: WP_001005548.1 or SEEE1319_RS27075

2. 5-Hydroxykynurenamine Decarboxy-Lyase, EC 4.1.1.28
   5-hydroxykynurenine + proton => 5-Hydroxykynurenamine + Carbon dioxide  (cytosol)
   Genes: WP_001005548.1 or SEEE1319_RS27075

3. Acetyl Coenzyme A C-Acetyltransferase, EC 2.3.1.9
   2 Acetyl-CoA <=> Acetoacetyl-CoA + Coenzyme A  (cytosol)
   Genes: (WP_000438783.1 or SEEE1319_RS35235 or SEEE1319_RS25615 or WP_001248128.1) or (WP_000665980.1 or SEEE1319_RS44735 or SEEE1319_RS35235 or SEEE1319_RS25615)

4. anthranilate synthase, EC 4.1.3.27
   chorismate + L-glutamine => anthranilate + L-glutamate + proton + Pyruvate  (cytosol)
   Genes: 984229.3.563_1.peg or 984229.3.564_2_5.peg

5. anthranilate phosphoribosyltransferase, EC 2.4.2.18
   anthranilate + 5-Phospho-alpha-D-ribose 1-diphosphate => Diphosphate + N-(5-Phospho-D-ribosyl)anthranilate  (cytosol)
   Genes: 984229.3.564_2_5.peg

6. phosphoribosylanthranilate isomerase, EC 5.3.1.24
   N-(5-Phospho-D-ribosyl)anthranilate <=> 1-(2-Carboxyphenylamino)-1-deoxy-D-ribulose 5-phosphate  (cytosol)
   Genes: 984229.3.565_9_6.peg

7. indole-3-glycerol-phosphate synthase, EC 4.1.1.48
   1-(2-Carboxyphenylamino)-1-deoxy-D-ribulose 5-phosphate + proton => C-(3-Indolyl)-glycerol 3-phosphate + Carbon dioxide + Water  (cytosol)
   Genes: 984229.3.565_9_6.peg

8. tryptophan synthase (indoleglycerol phosphate), EC 4.2.1.20
   C-(3-Indolyl)-glycerol 3-phosphate + L-serine => Glyceraldehyde 3-phosphate + Water + L-tryptophan  (cytosol)
   Genes: 984229.3.566_11.peg or 984229.3.567_10.peg

9. (1S,2R)-1-C-(indol-3-yl)glycerol 3-phosphate, EC 4.2.1.20
   C-(3-Indolyl)-glycerol 3-phosphate <=> Glyceraldehyde 3-phosphate + Indole  (cytosol)
   Genes: (SEEE1319_RS27335 and SEEE1319_RS27340) or SEEE1319_RS31185

10. tryptophan synthase (indole), EC 4.2.1.122, 4.2.1.20
   Indole + L-serine => Water + L-tryptophan  (cytosol)
   Genes: (SEEE1319_RS27335 and SEEE1319_RS27340) or SEEE1319_RS31185

11. L-Tryptophan Decarboxy-Lyase, EC 4.1.1.28
   proton + L-tryptophan => Carbon dioxide + Tryptamine  (cytosol)
   Genes: WP_001005548.1 or SEEE1319_RS27075

12. anthranilate synthase 2, EC 4.1.3.27
   chorismate + Ammonium => anthranilate + Water + proton + Pyruvate  (cytosol)
   Genes: (SEEE1319_RS27325 and SEEE1319_RS27320) or (SEEE1319_RS31205 or WP_000052230.1)

13. 5-(2-Formylethyl)-4,6-dihydroxypicolinate: NADP+ Oxidoreductase
   5-(beta-Formylethyl)-4,6-dihydroxypicolinate + Water + Nicotinamide adenine dinucleotide phosphate <=> 5-(beta-Carboxyethyl)-4,6-dihydroxypicolinate + 2 proton + Nicotinamide adenine dinucleotide phosphate - reduced  (cytosol)
   Genes: SEEE1319_RS36040 or WP_000799940.1 or WP_001289141.1

14. 5-(2-Formylethyl)-4,6-dihydroxypicolinate: NAD+ Oxidoreductase
   5-(beta-Formylethyl)-4,6-dihydroxypicolinate + Water + Nicotinamide adenine dinucleotide <=> 5-(beta-Carboxyethyl)-4,6-dihydroxypicolinate + 2 proton + Nicotinamide adenine dinucleotide - reduced  (cytosol)
   Genes: SEEE1319_RS36040 or WP_000799940.1 or WP_001289141.1

15. Catalase, EC 1.11.1.6
   2 3-hydroxyanthranilate + 4 O2 => Cinnavalininate + 2 Hydrogen peroxide + 4 proton + 2 superoxide  (cytosol)
   Genes: WP_000019109.1 or SEEE1319_RS27015 or WP_000488349.1 or SEEE1319_RS29215

16. Picolinic Acid Decarboxylase, EC 4.1.1.45
   cis,cis-2-amino-3-(3-oxoprop-1-enyl)but-2-enedioate + proton => 2-aminomuconate 6-semialdehyde(1-) + Carbon dioxide  (cytosol)
   Genes: WP_001265689.1

Genes: WP_001005548.1, SEEE1319_RS27075, WP_000438783.1, SEEE1319_RS35235, SEEE1319_RS25615, WP_001248128.1, WP_000665980.1, SEEE1319_RS44735, 984229.3.564_2_5.peg, 984229.3.563_1.peg, SEEE1319_RS27325, SEEE1319_RS27320, SEEE1319_RS31205, WP_000052230.1, SEEE1319_RS36040, WP_000799940.1, WP_001289141.1, WP_000019109.1, SEEE1319_RS27015, WP_000488349.1, SEEE1319_RS29215, 984229.3.565_9_6.peg, WP_001265689.1, 984229.3.566_11.peg, 984229.3.567_10.peg, SEEE1319_RS27335, SEEE1319_RS27340, SEEE1319_RS31185